Phenylalanine, tyrosine and tryptophan biosynthesis - Nocardioides sp. L-11A
KEGG pathway nocd00400
Organism: Nocardioides sp. L-11A (Prokaryotes > Bacteria > Actinomycetota > Nocardioides)
The steps and any description are KEGG's general ones. This genome's genes are matched to them by orthology.
Class: Metabolism > Amino acid metabolism

[Shikimate pathway, phosphoenolpyruvate + erythrose-4P => chorismate (module M00022, partly present)]
1. Phosphoenolpyruvate + D-Erythrose 4-phosphate => 2-Dehydro-3-deoxy-D-arabino-heptonate 7-phosphate. Phosphoenolpyruvate + D-Erythrose 4-phosphate + H2O <=> 2-Dehydro-3-deoxy-D-arabino-heptonate 7-phosphate + Orthophosphate (R01826, EC 2.5.1.54). Catalysed by 3-deoxy-7-phosphoheptulonate synthase: QJ852_16170.
2. 2-Dehydro-3-deoxy-D-arabino-heptonate 7-phosphate => 3-Dehydroquinate. 2-Dehydro-3-deoxy-D-arabino-heptonate 7-phosphate <=> 3-Dehydroquinate + Orthophosphate (R03083, EC 4.2.3.4). Catalysed by 3-dehydroquinate synthase: aroB (QJ852_13085).
3. 3-Dehydroquinate <=> 3-Dehydroshikimate. 3-Dehydroquinate <=> 3-Dehydroshikimate + H2O (R03084, EC 4.2.1.10). Catalysed by 3-dehydroquinate dehydratase II: QJ852_13090.
4. 3-Dehydroshikimate <=> Shikimate. Reaction R02413. No gene is listed for this step.
5. Shikimate => Shikimate 3-phosphate. ATP + Shikimate <=> ADP + Shikimate 3-phosphate (R02412, EC 2.7.1.71). Catalysed by shikimate kinase: QJ852_13080.
6. Shikimate 3-phosphate <=> 5-O-(1-Carboxyvinyl)-3-phosphoshikimate. Phosphoenolpyruvate + Shikimate 3-phosphate <=> Orthophosphate + 5-O-(1-Carboxyvinyl)-3-phosphoshikimate (R03460, EC 2.5.1.19). Catalysed by 3-phosphoshikimate 1-carboxyvinyltransferase: aroA (QJ852_17410).
7. 5-O-(1-Carboxyvinyl)-3-phosphoshikimate => Chorismate. 5-O-(1-Carboxyvinyl)-3-phosphoshikimate <=> Chorismate + Orthophosphate (R01714, EC 4.2.3.5). Catalysed by chorismate synthase: aroC (QJ852_13075).

[Tryptophan biosynthesis, chorismate => tryptophan (module M00023, partly present)]
1. Chorismate => Anthranilate. Chorismate + Ammonia <=> Anthranilate + Pyruvate + H2O (R00985, EC 4.1.3.27). Catalysed by anthranilate synthase component II: QJ852_01240. Alternatively: Chorismate + L-Glutamine <=> Anthranilate + Pyruvate + L-Glutamate (R00986, EC 4.1.3.27). Catalysed by anthranilate synthase component II: QJ852_01240.
2. Anthranilate <=> N-(5-Phospho-D-ribosyl)anthranilate. N-(5-Phospho-D-ribosyl)anthranilate + Diphosphate <=> Anthranilate + 5-Phospho-alpha-D-ribose 1-diphosphate (R01073, EC 2.4.2.18). Catalysed by anthranilate phosphoribosyltransferase: trpD (QJ852_16360).
3. N-(5-Phospho-D-ribosyl)anthranilate <=> 1-(2-Carboxyphenylamino)-1-deoxy-D-ribulose 5-phosphate (R03509, EC 5.3.1.24). Catalysed by phosphoribosyl isomerase A: priA (QJ852_15915).
4. 1-(2-Carboxyphenylamino)-1-deoxy-D-ribulose 5-phosphate <=> Indoleglycerol phosphate. 1-(2-Carboxyphenylamino)-1-deoxy-D-ribulose 5-phosphate <=> Indoleglycerol phosphate + CO2 + H2O (R03508, EC 4.1.1.48). Catalysed by indole-3-glycerol phosphate synthase: trpC (QJ852_15845).
5. Indoleglycerol phosphate <=> L-Tryptophan. L-Serine + Indoleglycerol phosphate <=> L-Tryptophan + D-Glyceraldehyde 3-phosphate + H2O (R02722, EC 4.2.1.20). Catalysed by tryptophan synthase alpha chain: trpA (QJ852_15835); tryptophan synthase beta chain: trpB (QJ852_15840); tryptophan synthase beta chain: QJ852_21325.

[Phenylalanine biosynthesis, chorismate => phenylpyruvate => phenylalanine (module M00024, partly present)]
1. Chorismate <=> Prephenate (R01715, EC 5.4.99.5). Catalysed by chorismate mutase: QJ852_21320.
2. Prephenate => Phenylpyruvate. Prephenate <=> Phenylpyruvate + H2O + CO2 (R01373, EC 4.2.1.51). Catalysed by prephenate dehydratase: QJ852_25150.
3. Phenylpyruvate <=> L-Phenylalanine. L-Phenylalanine + 2-Oxoglutarate <=> Phenylpyruvate + L-Glutamate (R00694, EC 2.6.1.1, 2.6.1.9). Catalysed by aspartate aminotransferase: QJ852_21760; histidinol-phosphate aminotransferase: cobC (QJ852_11555), QJ852_15930.

[Tyrosine biosynthesis, chorismate => HPP => tyrosine (module M00025, partly present)]
1. Chorismate <=> Prephenate. Reaction R01715 (QJ852_21320), as in step 1 of module M00024.
2. Prephenate <=> 3-(4-Hydroxyphenyl)pyruvate. Prephenate + NAD+ <=> 3-(4-Hydroxyphenyl)pyruvate + CO2 + NADH + H+ (R01728, EC 1.3.1.12). Catalysed by prephenate dehydrogenase: QJ852_14750.
3. 3-(4-Hydroxyphenyl)pyruvate <=> L-Tyrosine. L-Tyrosine + 2-Oxoglutarate <=> 3-(4-Hydroxyphenyl)pyruvate + L-Glutamate (R00734, EC 2.6.1.1, 2.6.1.9). Catalysed by aspartate aminotransferase: QJ852_21760; histidinol-phosphate aminotransferase: cobC, QJ852_15930.

[Further reactions]
* L-Arogenate => L-Phenylalanine. L-Arogenate <=> L-Phenylalanine + H2O + CO2 (R00691, EC 4.2.1.51). Catalysed by prephenate dehydratase: QJ852_25150.
* Indoleglycerol phosphate <=> Indole. Indoleglycerol phosphate <=> Indole + D-Glyceraldehyde 3-phosphate (R02340, EC 4.2.1.20). Catalysed by tryptophan synthase alpha chain: trpA; tryptophan synthase beta chain: trpB; tryptophan synthase beta chain: QJ852_21325.
* Indole => L-Tryptophan. L-Serine + Indole <=> L-Tryptophan + H2O (R00674, EC 4.2.1.20). Catalysed by tryptophan synthase alpha chain: trpA; tryptophan synthase beta chain: trpB; tryptophan synthase beta chain: QJ852_21325.
* L-Phenylalanine => L-Tyrosine. Tetrahydrobiopterin + L-Phenylalanine + Oxygen <=> Dihydrobiopterin + L-Tyrosine + H2O (R01795, EC 1.14.16.1). Catalysed by phenylalanine-4-hydroxylase: QJ852_17795.
